AGORA2 Staphylococcus epidermidis NIHLM053: Beta-alanine metabolism
Organism: Staphylococcus epidermidis NIHLM053
8 reactions and 16 genes.

1. Aminobutyraldehyde Dehydrogenase, EC 1.2.1.-, 1.2.1.19, 1.2.1.3
   4-Aminobutanal + H2O + NAD+ -> 4-Aminobutanoate + 2 H+ + NADH  (cytosol)
   Genes: (WP_002497020.1 or WP_002447113.1 or HMPREF9988_RS09015 or WP_002496329.1 or HMPREF9988_RS10855 or WP_002475465.1) or (HMPREF9988_RS11600 or WP_002457472.1)

2. 4-Aminobutyraldehyde:nad[c]+ oxidoreductase, EC 1.2.1.3
   4-Aminobutanal + H2O + NADP+ <-> 4-Aminobutanoate + 2 H+ + NADPH  (cytosol)
   Genes: WP_002496329.1 or HMPREF9988_RS10855 or WP_002475465.1 or WP_002497020.1 or HMPREF9988_RS09015 or WP_002447113.1

3. Aspartate 1-Decarboxylase, EC 4.1.1.11, 4.1.1.15
   L-aspartate + H+ -> beta-alanine + CO2  (cytosol)
   Genes: 979206.3.641.peg

4. B-alanine-pyruvate aminotransferase, EC 2.6.1.18
   beta-alanine + Pyruvate <-> L-alanine + 3-oxopropanoate  (cytosol)
   Genes: WP_002474955.1

5. N-(D-1-carboxyethyl)-beta-alanine:NAD+ oxidoreductase(beta-alanine-forming)
   beta-Alanopine + H2O + NAD+ <-> beta-alanine + H+ + NADH + Pyruvate  (cytosol)
   Genes: HMPREF9988_RS06330 or HMPREF9988_RS11790

6. N-Acetyl-beta-alanine amidohydrolase
   H2O + N-Acetyl-beta-alanine <-> Acetate + beta-alanine  (cytosol)
   Genes: HMPREF9988_RS03870 or WP_002496166.1

7. beta-Alanyl-CoA cmmonia-lyase
   beta-Alanyl-CoA <-> H+ + Ammonium + acryloyl-CoA(4-)  (cytosol)
   Genes: WP_002446050.1 or HMPREF9988_RS01400

8. Beta-Aminopropion Aldehyde:NAD+ Oxidoreductase
   beta-Aminopropion aldehyde + H2O + NAD+ -> beta-alanine + 2 H+ + NADH  (cytosol)
   Genes: WP_002497020.1 or HMPREF9988_RS09015 or WP_002447113.1 or HMPREF9988_RS10855 or WP_002475465.1 or WP_002496329.1

Genes: WP_002497020.1, WP_002447113.1, HMPREF9988_RS09015, WP_002496329.1, HMPREF9988_RS10855, WP_002475465.1, HMPREF9988_RS11600, WP_002457472.1, WP_002474955.1, 979206.3.641.peg, WP_002446050.1, HMPREF9988_RS01400, HMPREF9988_RS06330, HMPREF9988_RS11790, HMPREF9988_RS03870, WP_002496166.1